Metabolic pathways - Bordetella sp. J329 (part 4 of 7)
KEGG pathway boj01100
Organism: Bordetella sp. J329 (Prokaryotes > Bacteria > Betaproteobacteria > Bordetella)
Derived from the reference map by orthology, which does not show that the pathway is active here.

## Phenylacetate degradation, phenylaxetate => acetyl-CoA/succinyl-CoA (module M00878, partly present)
7) 5-Carboxy-2-pentenoyl-CoA <=> (3S)-3-Hydroxyadipyl-CoA. 5-Carboxy-2-pentenoyl-CoA + H2O <=> (3S)-3-Hydroxyadipyl-CoA (R06942, EC 4.2.1.17). Catalysed by 3-hydroxyacyl-CoA dehydrogenase / enoyl-CoA hydratase / 3-hydroxybutyryl-CoA epimerase: CBF45_01910.
8) (3S)-3-Hydroxyadipyl-CoA <=> 3-Oxoadipyl-CoA. (3S)-3-Hydroxyadipyl-CoA + NAD+ <=> 3-Oxoadipyl-CoA + NADH + H+ (R06941, EC 1.1.1.157, 1.1.1.35). Catalysed by 3-hydroxybutyryl-CoA dehydrogenase: CBF45_10195; 3-hydroxyacyl-CoA dehydrogenase / enoyl-CoA hydratase / 3-hydroxybutyryl-CoA epimerase: CBF45_01910.
9) 3-Oxoadipyl-CoA <=> Succinyl-CoA. Succinyl-CoA + Acetyl-CoA <=> CoA + 3-Oxoadipyl-CoA (R00829, EC 2.3.1.16). Catalysed by acetyl-CoA acyltransferase: CBF45_01925, CBF45_11855.

## Riboflavin biosynthesis, plants and bacteria, GTP => riboflavin/FMN/FAD (module M00125, partly present)
1) GTP <=> 2,5-Diamino-6-(5-phospho-D-ribosylamino)pyrimidin-4(3H)-one. GTP + 4 H2O <=> Formate + 2,5-Diamino-6-(5-phospho-D-ribosylamino)pyrimidin-4(3H)-one + 2 Orthophosphate (R00425, EC 3.5.4.25). Catalysed by 3,4-dihydroxy 2-butanone 4-phosphate synthase / GTP cyclohydrolase II: CBF45_03065.
2) 2,5-Diamino-6-(5-phospho-D-ribosylamino)pyrimidin-4(3H)-one <=> 5-Amino-6-(5'-phosphoribosylamino)uracil. 2,5-Diamino-6-(5-phospho-D-ribosylamino)pyrimidin-4(3H)-one + H2O <=> 5-Amino-6-(5'-phosphoribosylamino)uracil + Ammonia (R03459, EC 3.5.4.26). Catalysed by diaminohydroxyphosphoribosylaminopyrimidine deaminase / 5-amino-6-(5-phosphoribosylamino)uracil reductase: CBF45_00850.
3) 5-Amino-6-(5'-phosphoribosylamino)uracil <=> 5-Amino-6-(5'-phospho-D-ribitylamino)uracil. 5-Amino-6-(5'-phospho-D-ribitylamino)uracil + NADP+ <=> 5-Amino-6-(5'-phosphoribosylamino)uracil + NADPH + H+ (R03458, EC 1.1.1.193). Catalysed by diaminohydroxyphosphoribosylaminopyrimidine deaminase / 5-amino-6-(5-phosphoribosylamino)uracil reductase: CBF45_00850.
4) 5-Amino-6-(5'-phospho-D-ribitylamino)uracil <=> 5-Amino-6-(1-D-ribitylamino)uracil. Reaction R07280. No gene is listed for this step.
5) New starting compound: D-Ribulose 5-phosphate <=> L-3,4-Dihydroxybutan-2-one 4-phosphate. D-Ribulose 5-phosphate <=> L-3,4-Dihydroxybutan-2-one 4-phosphate + Formate (R07281, EC 4.1.99.12). Catalysed by 3,4-dihydroxy 2-butanone 4-phosphate synthase / GTP cyclohydrolase II: CBF45_03065.
6) 5-Amino-6-(1-D-ribitylamino)uracil + L-3,4-Dihydroxybutan-2-one 4-phosphate <=> 6,7-Dimethyl-8-(D-ribityl)lumazine. 5-Amino-6-(1-D-ribitylamino)uracil + L-3,4-Dihydroxybutan-2-one 4-phosphate <=> 6,7-Dimethyl-8-(D-ribityl)lumazine + 2 H2O + Orthophosphate (R04457, EC 2.5.1.78). Catalysed by 6,7-dimethyl-8-ribityllumazine synthase: CBF45_03070, CBF45_10460.
7) 6,7-Dimethyl-8-(D-ribityl)lumazine <=> Riboflavin. 2 6,7-Dimethyl-8-(D-ribityl)lumazine <=> Riboflavin + 5-Amino-6-(1-D-ribitylamino)uracil (R00066, EC 2.5.1.9). Catalysed by riboflavin synthase: CBF45_00855.
8) Riboflavin <=> FMN. ATP + Riboflavin <=> ADP + FMN (R00549, EC 2.7.1.26). Catalysed by riboflavin kinase / FMN adenylyltransferase: CBF45_07230.
9) FMN <=> FAD. ATP + FMN <=> Diphosphate + FAD (R00161, EC 2.7.7.2). Catalysed by riboflavin kinase / FMN adenylyltransferase: CBF45_07230.

## Ubiquinone biosynthesis, prokaryotes, chorismate (+ polyprenyl-PP) => ubiquinol (module M00117, partly present)
1) Chorismate <=> 4-Hydroxybenzoate. 4-Hydroxybenzoate + Pyruvate <=> Chorismate (R01302, EC 4.1.3.40). Catalysed by chorismate lyase: CBF45_05715.
2) 4-Hydroxybenzoate + all-trans-Polyprenyl diphosphate <=> 4-Hydroxy-3-polyprenylbenzoate. all-trans-Polyprenyl diphosphate + 4-Hydroxybenzoate <=> 4-Hydroxy-3-polyprenylbenzoate + Diphosphate (R05000, EC 2.5.1.39). Catalysed by 4-hydroxybenzoate polyprenyltransferase: CBF45_08325.
3) 4-Hydroxy-3-polyprenylbenzoate <=> 2-Polyprenylphenol. 2-Polyprenylphenol + CO2 <=> 4-Hydroxy-3-polyprenylbenzoate (R04985, EC 4.1.1.98). Catalysed by 4-hydroxy-3-polyprenylbenzoate decarboxylase: CBF45_14395; flavin prenyltransferase: CBF45_00515.
4) 2-Polyprenylphenol <=> 2-Polyprenyl-6-hydroxyphenol. 2-Polyprenylphenol + NADPH + H+ + Oxygen <=> 2-Polyprenyl-6-hydroxyphenol + NADP+ + H2O (R08768, EC 1.14.13.240). Catalysed by 2-polyprenylphenol 6-hydroxylase: CBF45_15475.
5) 2-Polyprenyl-6-hydroxyphenol <=> 2-Polyprenyl-6-methoxyphenol. 2-Polyprenyl-6-hydroxyphenol + S-Adenosyl-L-methionine <=> 2-Polyprenyl-6-methoxyphenol + S-Adenosyl-L-homocysteine (R08769, EC 2.1.1.222). Catalysed by 2-polyprenyl-6-hydroxyphenyl methylase / 3-demethylubiquinone-9 3-methyltransferase: CBF45_12105.
6) 2-Polyprenyl-6-methoxyphenol <=> 2-Methoxy-6-all-trans-polyprenyl-1,4-benzoquinol. 2-Polyprenyl-6-methoxyphenol + Oxygen <=> 2-Methoxy-6-all-trans-polyprenyl-1,4-benzoquinol + H2O (R12658, EC 1.14.13.-). Catalysed by 2-octaprenyl-6-methoxyphenol hydroxylase: CBF45_03220.
7) 2-Methoxy-6-all-trans-polyprenyl-1,4-benzoquinol <=> 5-Methoxy-2-methyl-3-(all-trans-polyprenyl)benzene-1,4-diol. S-Adenosyl-L-methionine + 2-Methoxy-6-all-trans-polyprenyl-1,4-benzoquinol <=> S-Adenosyl-L-homocysteine + 5-Methoxy-2-methyl-3-(all-trans-polyprenyl)benzene-1,4-diol (R09737, EC 2.1.1.201). Catalysed by demethylmenaquinone methyltransferase / 2-methoxy-6-polyprenyl-1,4-benzoquinol methylase: CBF45_15320.
8) 5-Methoxy-2-methyl-3-(all-trans-polyprenyl)benzene-1,4-diol <=> 3-Demethylubiquinol. Reaction R12067. No gene is listed for this step.
9) 3-Demethylubiquinol <=> Ubiquinol. S-Adenosyl-L-methionine + 3-Demethylubiquinol <=> S-Adenosyl-L-homocysteine + Ubiquinol (R12657, EC 2.1.1.64). Catalysed by 2-polyprenyl-6-hydroxyphenyl methylase / 3-demethylubiquinone-9 3-methyltransferase: CBF45_12105.

## Methionine biosynthesis, aspartate => homoserine => methionine (module M00017, partly present)
1) L-Aspartate <=> 4-Phospho-L-aspartate. Reaction R00480 (CBF45_11780), as in step 1 of module M00016.
2) 4-Phospho-L-aspartate <=> L-Aspartate 4-semialdehyde. Reaction R02291 (CBF45_05275), as in step 2 of module M00016.
3) L-Aspartate 4-semialdehyde <=> L-Homoserine. Reaction R01773 (CBF45_11170), as in step 3 of module M00018. Alternatively: Reaction R01775 (CBF45_11170), as in step 3 of module M00018.
4) L-Homoserine <=> O-Succinyl-L-homoserine. Succinyl-CoA + L-Homoserine <=> CoA + O-Succinyl-L-homoserine (R01777, EC 2.3.1.46). Catalysed by homoserine O-acetyltransferase/O-succinyltransferase: CBF45_15110.
5) O-Succinyl-L-homoserine <=> L-Cystathionine. Reaction R03260. No gene is listed for this step.
6) From the product of step 3: L-Homoserine <=> O-Phospho-L-homoserine. Reaction R01771 (CBF45_05225), as in step 4 of module M00018.
7) O-Phospho-L-homoserine <=> L-Cystathionine. Reaction R13363. No gene is listed for this step.
8) L-Cystathionine <=> L-Homocysteine. L-Cystathionine + H2O <=> L-Homocysteine + Ammonia + Pyruvate (R01286, EC 4.4.1.13). Catalysed by cysteine-S-conjugate beta-lyase: CBF45_00265.
9) L-Homocysteine <=> L-Methionine. 5-Methyltetrahydropteroyltri-L-glutamate + L-Homocysteine <=> Tetrahydropteroyltri-L-glutamate + L-Methionine (R04405, EC 2.1.1.14). Catalysed by 5-methyltetrahydropteroyltriglutamate--homocysteine methyltransferase: CBF45_05665, CBF45_10750.

## C5 isoprenoid biosynthesis, non-mevalonate pathway (module M00096, partly present)
1) D-Glyceraldehyde 3-phosphate + Pyruvate <=> 1-Deoxy-D-xylulose 5-phosphate. Pyruvate + D-Glyceraldehyde 3-phosphate <=> 1-Deoxy-D-xylulose 5-phosphate + CO2 (R05636, EC 2.2.1.7). Catalysed by 1-deoxy-D-xylulose-5-phosphate synthase: CBF45_05055.
2) 1-Deoxy-D-xylulose 5-phosphate <=> 2-C-Methyl-D-erythritol 4-phosphate. 2-C-Methyl-D-erythritol 4-phosphate + NADP+ <=> 1-Deoxy-D-xylulose 5-phosphate + NADPH + H+ (R05688, EC 1.1.1.267). Catalysed by 1-deoxy-D-xylulose-5-phosphate reductoisomerase: CBF45_08450.
3) 2-C-Methyl-D-erythritol 4-phosphate <=> 4-(Cytidine 5'-diphospho)-2-C-methyl-D-erythritol. 2-C-Methyl-D-erythritol 4-phosphate + CTP <=> 4-(Cytidine 5'-diphospho)-2-C-methyl-D-erythritol + Diphosphate (R05633, EC 2.7.7.60). Catalysed by 2-C-methyl-D-erythritol 4-phosphate cytidylyltransferase: CBF45_14050.
4) 4-(Cytidine 5'-diphospho)-2-C-methyl-D-erythritol <=> 2-Phospho-4-(cytidine 5'-diphospho)-2-C-methyl-D-erythritol. 4-(Cytidine 5'-diphospho)-2-C-methyl-D-erythritol + ATP <=> 2-Phospho-4-(cytidine 5'-diphospho)-2-C-methyl-D-erythritol + ADP (R05634, EC 2.7.1.148). Catalysed by 4-diphosphocytidyl-2-C-methyl-D-erythritol kinase: CBF45_02740.
5) 2-Phospho-4-(cytidine 5'-diphospho)-2-C-methyl-D-erythritol <=> 2-C-Methyl-D-erythritol 2,4-cyclodiphosphate. 2-Phospho-4-(cytidine 5'-diphospho)-2-C-methyl-D-erythritol <=> 2-C-Methyl-D-erythritol 2,4-cyclodiphosphate + CMP (R05637, EC 4.6.1.12). Catalysed by 2-C-methyl-D-erythritol 2,4-cyclodiphosphate synthase: CBF45_14045.
6) 2-C-Methyl-D-erythritol 2,4-cyclodiphosphate <=> 1-Hydroxy-2-methyl-2-butenyl 4-diphosphate. 2-C-Methyl-D-erythritol 2,4-cyclodiphosphate + 2 Reduced ferredoxin <=> 1-Hydroxy-2-methyl-2-butenyl 4-diphosphate + H2O + 2 Oxidized ferredoxin (R08689, EC 1.17.7.1). Catalysed by (E)-4-hydroxy-3-methylbut-2-enyl-diphosphate synthase: CBF45_06385. Alternatively: 1-Hydroxy-2-methyl-2-butenyl 4-diphosphate + H2O + Oxidized flavodoxin <=> 2-C-Methyl-D-erythritol 2,4-cyclodiphosphate + Reduced flavodoxin (R10859, EC 1.17.7.3). Catalysed by (E)-4-hydroxy-3-methylbut-2-enyl-diphosphate synthase: CBF45_06385.
7) 1-Hydroxy-2-methyl-2-butenyl 4-diphosphate <=> Isopentenyl diphosphate. 1-Hydroxy-2-methyl-2-butenyl 4-diphosphate + 2 Reduced ferredoxin + 2 H+ <=> Isopentenyl diphosphate + 2 Oxidized ferredoxin + H2O (R05884, EC 1.17.7.4). Catalysed by 4-hydroxy-3-methylbut-2-en-1-yl diphosphate reductase: CBF45_06480.
8) Isopentenyl diphosphate <=> Dimethylallyl diphosphate. Reaction R01123. No gene is listed for this step.

## Gluconeogenesis, oxaloacetate => fructose-6P (module M00003, partly present)
1) Oxaloacetate <=> Phosphoenolpyruvate. Reaction R00431 or R00726 or R00341. No gene is listed for this step.
2) Phosphoenolpyruvate <=> 2-Phospho-D-glycerate. 2-Phospho-D-glycerate <=> Phosphoenolpyruvate + H2O (R00658, EC 4.2.1.11). Catalysed by enolase 1/2/3: CBF45_13420.
3) 2-Phospho-D-glycerate <=> 3-Phospho-D-glycerate (R01518, EC 5.4.2.11). Catalysed by 2,3-bisphosphoglycerate-dependent phosphoglycerate mutase: gpmA (CBF45_01050).
4) 3-Phospho-D-glycerate <=> 3-Phospho-D-glyceroyl phosphate. Reaction R01512 (CBF45_02295), as in step 5 of module M00552.
5) 3-Phospho-D-glyceroyl phosphate <=> D-Glyceraldehyde 3-phosphate. Reaction R01061 (CBF45_02290), as in step 4 of module M00552.
6) D-Glyceraldehyde 3-phosphate <=> Glycerone phosphate. Reaction R01015 (CBF45_07855), as in step 4 of module M00165.
7) Glycerone phosphate + D-Glyceraldehyde 3-phosphate <=> D-Fructose 1,6-bisphosphate. Reaction R01068 (CBF45_11985), as in step 5 of module M00165.
8) D-Fructose 1,6-bisphosphate <=> D-Fructose 6-phosphate. Reaction R00762 (CBF45_04650), as in step 6 of module M00165.

## Formaldehyde assimilation, serine pathway (module M00346, partly present)
1) Glycine <=> L-Serine. 5,10-Methylenetetrahydrofolate + Glycine + H2O <=> Tetrahydrofolate + L-Serine (R00945, EC 2.1.2.1). Catalysed by glycine hydroxymethyltransferase: glyA (CBF45_00840), glyA (CBF45_14820).
2) L-Serine <=> Hydroxypyruvate. Reaction R00588. No gene is listed for this step.
3) Hydroxypyruvate <=> D-Glycerate. D-Glycerate + NAD+ <=> Hydroxypyruvate + NADH + H+ (R01388, EC 1.1.1.81). Catalysed by glyoxylate/hydroxypyruvate reductase: CBF45_16270.
4) D-Glycerate <=> 2-Phospho-D-glycerate. D-Glycerate + ATP <=> 2-Phospho-D-glycerate + ADP (R08572, EC 2.7.1.165). Catalysed by glycerate 2-kinase: CBF45_15255.
5) 2-Phospho-D-glycerate <=> Phosphoenolpyruvate. Reaction R00658 (CBF45_13420), as in step 2 of module M00003.
6) Phosphoenolpyruvate <=> Oxaloacetate. Reaction R00345 (CBF45_08130), as in step 3 of module M00173.
7) Oxaloacetate <=> (S)-Malate. Reaction R00342 (CBF45_10325), as in step 10 of module M00009.
8) (S)-Malate <=> L-Malyl-CoA. Reaction R01256. No gene is listed for this step.
9) L-Malyl-CoA <=> Glyoxylate. Reaction R00473. No gene is listed for this step.
10) Glyoxylate <=> Glycine. Reaction R00588. No gene is listed for this step.

## De novo pyrimidine biosynthesis, glutamine (+ PRPP) => UMP (module M00051, partly present)
1) L-Glutamine <=> Carbamoyl phosphate. 2 ATP + L-Glutamine + HCO3- + H2O <=> 2 ADP + Orthophosphate + L-Glutamate + Carbamoyl phosphate (R00575, EC 6.3.5.5). Catalysed by carbamoyl-phosphate synthase large subunit: carB (CBF45_11460); carbamoyl-phosphate synthase small subunit: CBF45_11465.
2) Carbamoyl phosphate <=> N-Carbamoyl-L-aspartate. Carbamoyl phosphate + L-Aspartate <=> Orthophosphate + N-Carbamoyl-L-aspartate (R01397, EC 2.1.3.2). Catalysed by aspartate carbamoyltransferase catalytic subunit: CBF45_00685.
3) N-Carbamoyl-L-aspartate <=> (S)-Dihydroorotate. (S)-Dihydroorotate + H2O <=> N-Carbamoyl-L-aspartate (R01993, EC 3.5.2.3). Catalysed by dihydroorotase: CBF45_00690, CBF45_02040, CBF45_10640.
4) (S)-Dihydroorotate <=> Orotate. (S)-Dihydroorotate + Quinone <=> Orotate + Hydroquinone (R01868, EC 1.3.5.2). Catalysed by dihydroorotate dehydrogenase: CBF45_09425.
5) Orotate + 5-Phospho-alpha-D-ribose 1-diphosphate <=> Orotidine 5'-phosphate. Orotidine 5'-phosphate + Diphosphate <=> Orotate + 5-Phospho-alpha-D-ribose 1-diphosphate (R01870, EC 2.4.2.10). Catalysed by orotate phosphoribosyltransferase: CBF45_15080.
6) Orotidine 5'-phosphate <=> UMP. Orotidine 5'-phosphate <=> UMP + CO2 (R00965, EC 4.1.1.23). Catalysed by orotidine-5'-phosphate decarboxylase: CBF45_03110.

## Pentose phosphate pathway (Pentose phosphate cycle) (module M00004, partly present)
1) beta-D-Glucose 6-phosphate <=> D-Glucono-1,5-lactone 6-phosphate. Reaction R02736 or R10907. No gene is listed for this step.
2) D-Glucono-1,5-lactone 6-phosphate <=> 6-Phospho-D-gluconate. Reaction R02035. No gene is listed for this step.
3) 6-Phospho-D-gluconate <=> D-Ribulose 5-phosphate. Reaction R01528 or R10221. No gene is listed for this step.
4) D-Ribulose 5-phosphate <=> D-Xylulose 5-phosphate. Reaction R01529 (CBF45_15490), as in step 4 of module M00007.
5) From the product of step 3: D-Ribulose 5-phosphate <=> D-Ribose 5-phosphate. Reaction R01056. No gene is listed for this step.
6) D-Ribose 5-phosphate + D-Xylulose 5-phosphate <=> Sedoheptulose 7-phosphate + D-Glyceraldehyde 3-phosphate. Reaction R01641 (CBF45_02285), as in step 3 of module M00007.
7) Sedoheptulose 7-phosphate + D-Glyceraldehyde 3-phosphate <=> D-Erythrose 4-phosphate + D-Fructose 6-phosphate. Reaction R08575 (CBF45_11470), as in step 2 of module M00007.
8) D-Erythrose 4-phosphate + D-Xylulose 5-phosphate <=> D-Fructose 6-phosphate + D-Glyceraldehyde 3-phosphate. Reaction R01067 (CBF45_02285), as in step 1 of module M00007.
9) D-Fructose 6-phosphate <=> alpha-D-Glucose 6-phosphate. alpha-D-Glucose 6-phosphate <=> D-Fructose 6-phosphate (R13199, EC 5.3.1.9). Catalysed by glucose-6-phosphate isomerase: CBF45_09225.
10) alpha-D-Glucose 6-phosphate <=> beta-D-Glucose 6-phosphate (R02739, EC 5.3.1.9). Catalysed by glucose-6-phosphate isomerase: CBF45_09225.

## NAD biosynthesis, tryptophan => quinolinate => NAD (module M00912, partly present)
1) L-Tryptophan <=> L-Formylkynurenine. L-Tryptophan + Oxygen <=> L-Formylkynurenine (R00678, EC 1.13.11.11). Catalysed by tryptophan 2,3-dioxygenase: CBF45_04135.
2) L-Formylkynurenine <=> L-Kynurenine. Reaction R01959. No gene is listed for this step.
3) L-Kynurenine <=> 3-Hydroxy-L-kynurenine. L-Kynurenine + Oxygen + NADPH + H+ <=> 3-Hydroxy-L-kynurenine + NADP+ + H2O (R01960, EC 1.14.13.9). Catalysed by kynurenine 3-monooxygenase: CBF45_04130.
4) 3-Hydroxy-L-kynurenine <=> 3-Hydroxyanthranilate. Reaction R02668. No gene is listed for this step.
5) 3-Hydroxyanthranilate <=> 2-Amino-3-carboxymuconate semialdehyde. 3-Hydroxyanthranilate + Oxygen <=> 2-Amino-3-carboxymuconate semialdehyde (R02665, EC 1.13.11.6). Catalysed by 3-hydroxyanthranilate 3,4-dioxygenase: CBF45_16985.
6) 2-Amino-3-carboxymuconate semialdehyde <=> Quinolinate. Quinolinate + H2O <=> 2-Amino-3-carboxymuconate semialdehyde (R04293). Non-enzymatic.
7) Quinolinate <=> Nicotinate D-ribonucleotide. Reaction R03348 (CBF45_01610), as in step 3 of module M00115.
8) Nicotinate D-ribonucleotide <=> Deamino-NAD+. Reaction R03005 (CBF45_04600), as in step 4 of module M00115.
9) Deamino-NAD+ <=> NAD+. Reaction R00257 (CBF45_12920), as in step 5 of module M00115.

## PreQ1 biosynthesis, GTP => 7-Aminomethyl-7-deazaguanine (module M00988, partly present)
1) GTP <=> Formamidopyrimidine nucleoside triphosphate. Reaction R00428 (CBF45_05060), as in step 1 of module M00126.
2) Formamidopyrimidine nucleoside triphosphate <=> 2,5-Diaminopyrimidine nucleoside triphosphate. Reaction R05046 (CBF45_05060), as in step 2 of module M00126.
3) 2,5-Diaminopyrimidine nucleoside triphosphate <=> 2,5-Diamino-6-(5'-triphosphoryl-3',4'-trihydroxy-2'-oxopentyl)-amino-4-oxopyrimidine. Reaction R05048 (CBF45_05060), as in step 3 of module M00126.
4) 2,5-Diamino-6-(5'-triphosphoryl-3',4'-trihydroxy-2'-oxopentyl)-amino-4-oxopyrimidine <=> 7,8-Dihydroneopterin 3'-triphosphate. Reaction R04639 (CBF45_05060), as in step 4 of module M00126.
5) 7,8-Dihydroneopterin 3'-triphosphate <=> 6-Carboxy-5,6,7,8-tetrahydropterin. Reaction R09959. No gene is listed for this step.
6) 6-Carboxy-5,6,7,8-tetrahydropterin <=> 7-Carboxy-7-carbaguanine. Reaction R10002. No gene is listed for this step.
7) 7-Carboxy-7-carbaguanine <=> 7-Cyano-7-carbaguanine. 2 ATP + Ammonia + 7-Carboxy-7-carbaguanine <=> 2 AMP + 2 Diphosphate + 7-Cyano-7-carbaguanine (R09978, EC 6.3.4.20). Catalysed by 7-cyano-7-deazaguanine synthase: CBF45_17190.
8) 7-Cyano-7-carbaguanine <=> 7-Aminomethyl-7-carbaguanine. 7-Aminomethyl-7-carbaguanine + 2 NADP+ <=> 7-Cyano-7-carbaguanine + 2 NADPH + 2 H+ (R07605, EC 1.7.1.13). Catalysed by 7-cyano-7-deazaguanine reductase: CBF45_11320.

## Thiamine biosynthesis, prokaryotes, AIR (+ DXP/tyrosine) => TMP/TPP (module M00127, partly present)
1) Sulfur-carrier protein <=> Adenylyl-[sulfur-carrier protein]. Reaction R07459. No gene is listed for this step.
2) Adenylyl-[sulfur-carrier protein] <=> Thiocarboxy-[sulfur-carrier protein]. Reaction R07461. No gene is listed for this step.
3) New starting compound: L-Tyrosine <=> Iminoglycine. Reaction R10246. No gene is listed for this step.
4) 1-Deoxy-D-xylulose 5-phosphate + Iminoglycine + Thiocarboxy-[sulfur-carrier protein] <=> 2-[(2R,5Z)-2-Carboxy-4-methylthiazol-5(2H)-ylidene]ethyl phosphate. 1-Deoxy-D-xylulose 5-phosphate + Iminoglycine + Thiocarboxy-[sulfur-carrier protein] <=> 2-[(2R,5Z)-2-Carboxy-4-methylthiazol-5(2H)-ylidene]ethyl phosphate + Sulfur-carrier protein + 2 H2O (R10247, EC 2.8.1.10). Catalysed by thiazole synthase: CBF45_15285.
5) 2-[(2R,5Z)-2-Carboxy-4-methylthiazol-5(2H)-ylidene]ethyl phosphate <=> 2-(2-Carboxy-4-methylthiazol-5-yl)ethyl phosphate. Reaction R09977. No gene is listed for this step.
6) New starting compound: Aminoimidazole ribotide <=> 4-Amino-2-methyl-5-(phosphooxymethyl)pyrimidine. Aminoimidazole ribotide + S-Adenosyl-L-methionine <=> 4-Amino-2-methyl-5-(phosphooxymethyl)pyrimidine + 5'-Deoxyadenosine + L-Methionine + Formate + CO (R03472, EC 4.1.99.17). Catalysed by phosphomethylpyrimidine synthase: CBF45_15275.
7) 4-Amino-2-methyl-5-(phosphooxymethyl)pyrimidine <=> 4-Amino-5-hydroxymethyl-2-methylpyrimidine diphosphate. ATP + 4-Amino-2-methyl-5-(phosphooxymethyl)pyrimidine <=> ADP + 4-Amino-5-hydroxymethyl-2-methylpyrimidine diphosphate (R04509, EC 2.7.4.7). Catalysed by hydroxymethylpyrimidine/phosphomethylpyrimidine kinase: CBF45_00660, CBF45_15290.
8) 4-Amino-5-hydroxymethyl-2-methylpyrimidine diphosphate + 2-(2-Carboxy-4-methylthiazol-5-yl)ethyl phosphate <=> Thiamin monophosphate. 4-Amino-5-hydroxymethyl-2-methylpyrimidine diphosphate + 2-(2-Carboxy-4-methylthiazol-5-yl)ethyl phosphate <=> Thiamin monophosphate + Diphosphate + CO2 (R10712, EC 2.5.1.3). Catalysed by thiamine-phosphate pyrophosphorylase: CBF45_00655.
9) Thiamin monophosphate <=> Thiamin diphosphate. ATP + Thiamin monophosphate <=> ADP + Thiamin diphosphate (R00617, EC 2.7.4.16). Catalysed by thiamine-monophosphate kinase: CBF45_03080.

## Tryptophan metabolism, tryptophan => kynurenine => 2-aminomuconate (module M00038, partly present)
1) L-Tryptophan <=> L-Formylkynurenine. Reaction R00678 (CBF45_04135), as in step 1 of module M00912.
2) L-Formylkynurenine <=> L-Kynurenine. Reaction R01959. No gene is listed for this step.
3) L-Kynurenine <=> 3-Hydroxy-L-kynurenine. Reaction R01960 (CBF45_04130), as in step 3 of module M00912.
4) 3-Hydroxy-L-kynurenine <=> 3-Hydroxyanthranilate. Reaction R02668. No gene is listed for this step.
5) 3-Hydroxyanthranilate <=> 2-Amino-3-carboxymuconate semialdehyde. Reaction R02665 (CBF45_16985), as in step 5 of module M00912.
6) 2-Amino-3-carboxymuconate semialdehyde <=> 2-Aminomuconate semialdehyde. 2-Amino-3-carboxymuconate semialdehyde <=> 2-Aminomuconate semialdehyde + CO2 (R04323, EC 4.1.1.45). Catalysed by aminocarboxymuconate-semialdehyde decarboxylase: CBF45_16980.
7) 2-Aminomuconate semialdehyde <=> 2-Aminomuconate. 2-Aminomuconate semialdehyde + NAD+ + H2O <=> 2-Aminomuconate + H+ + NADH (R03889, EC 1.2.1.32). Catalysed by aminomuconate-semialdehyde/2-hydroxymuconate-6-semialdehyde dehydrogenase: CBF45_01495, CBF45_04520, CBF45_17005.

## Pyridoxal phosphate biosynthesis, erythrose-4P => pyridoxal-P (module M00124, partly present)
1) D-Erythrose 4-phosphate <=> 4-Phospho-D-erythronate. Reaction R01825. No gene is listed for this step.
2) 4-Phospho-D-erythronate <=> 2-Oxo-3-hydroxy-4-phosphobutanoate. Reaction R04210. No gene is listed for this step.
3) 2-Oxo-3-hydroxy-4-phosphobutanoate <=> O-Phospho-4-hydroxy-L-threonine. O-Phospho-4-hydroxy-L-threonine + 2-Oxoglutarate <=> 2-Oxo-3-hydroxy-4-phosphobutanoate + L-Glutamate (R05085, EC 2.6.1.52). Catalysed by phosphoserine aminotransferase: CBF45_12090, CBF45_14795.
4) O-Phospho-4-hydroxy-L-threonine <=> 2-Amino-3-oxo-4-phosphonooxybutyrate. O-Phospho-4-hydroxy-L-threonine + NAD+ <=> 2-Amino-3-oxo-4-phosphonooxybutyrate + NADH + H+ (R05681, EC 1.1.1.262). Catalysed by 4-hydroxythreonine-4-phosphate dehydrogenase: CBF45_10590.
5) 2-Amino-3-oxo-4-phosphonooxybutyrate <=> 3-Amino-2-oxopropyl phosphate. 2-Amino-3-oxo-4-phosphonooxybutyrate <=> 3-Amino-2-oxopropyl phosphate + CO2 (R07406, EC 1.1.1.262). Catalysed by 4-hydroxythreonine-4-phosphate dehydrogenase: CBF45_10590.
6) 3-Amino-2-oxopropyl phosphate <=> Pyridoxine phosphate. 3-Amino-2-oxopropyl phosphate + 1-Deoxy-D-xylulose 5-phosphate <=> Pyridoxine phosphate + Orthophosphate + 2 H2O (R05838, EC 2.6.99.2). Catalysed by pyridoxine 5-phosphate synthase: CBF45_11350.
7) Pyridoxine phosphate <=> Pyridoxal phosphate. Pyridoxine phosphate + Oxygen <=> Hydrogen peroxide + Pyridoxal phosphate (R00278, EC 1.4.3.5). Catalysed by pyridoxamine 5'-phosphate oxidase: CBF45_02405.

## ADP-LDmanHep biosynthesis, sedoheptulose-7P => ADP-LDmanHep (module M00064, partly present)
1) Sedoheptulose 7-phosphate <=> D-glycero-beta-D-manno-Heptose 7-phosphate (R05645, EC 5.3.1.28). Catalysed by D-sedoheptulose 7-phosphate isomerase: CBF45_01175.
2) D-glycero-beta-D-manno-Heptose 7-phosphate <=> D-glycero-beta-D-manno-Heptose 1,7-bisphosphate. ATP + D-glycero-beta-D-manno-Heptose 7-phosphate <=> ADP + D-glycero-beta-D-manno-Heptose 1,7-bisphosphate (R05646, EC 2.7.1.167). Catalysed by D-glycero-beta-D-manno-heptose-7-phosphate kinase: CBF45_13085.
3) D-glycero-beta-D-manno-Heptose 1,7-bisphosphate <=> D-glycero-beta-D-manno-Heptose 1-phosphate. D-glycero-beta-D-manno-Heptose 1,7-bisphosphate + H2O <=> D-glycero-beta-D-manno-Heptose 1-phosphate + Orthophosphate (R05647, EC 3.1.3.82). Catalysed by D-glycero-D-manno-heptose 1,7-bisphosphate phosphatase: CBF45_05950.
4) D-glycero-beta-D-manno-Heptose 1-phosphate <=> ADP-D-glycero-beta-D-manno-heptose. ATP + D-glycero-beta-D-manno-Heptose 1-phosphate <=> Diphosphate + ADP-D-glycero-beta-D-manno-heptose (R05644, EC 2.7.7.70). Catalysed by D-glycero-beta-D-manno-heptose 1-phosphate adenylyltransferase: CBF45_15300.
5) ADP-D-glycero-beta-D-manno-heptose <=> ADP-L-glycero-beta-D-manno-heptose. Reaction R05176. No gene is listed for this step.

## Adenine ribonucleotide degradation, AMP => Urate (module M00958, partly present)
1) AMP <=> IMP. Reaction R00181. No gene is listed for this step.
2) IMP <=> Inosine. IMP + H2O <=> Inosine + Orthophosphate (R01126, EC 3.1.3.5). Catalysed by 5'/3'-nucleotidase: CBF45_00215, CBF45_08945; 5'-nucleotidase / UDP-sugar diphosphatase: CBF45_03715.
3) From the substrate of step 1: AMP <=> Adenosine. AMP + H2O <=> Adenosine + Orthophosphate (R00183, EC 3.1.3.5). Catalysed by 5'/3'-nucleotidase: CBF45_00215, CBF45_08945; 5'-nucleotidase / UDP-sugar diphosphatase: CBF45_03715.
4) Adenosine <=> Inosine. Adenosine + H2O <=> Inosine + Ammonia (R01560, EC 3.5.4.4). Catalysed by purine-nucleoside/S-methyl-5'-thioadenosine phosphorylase / adenosine deaminase: CBF45_11235.
5) Inosine <=> Hypoxanthine. Inosine + Orthophosphate <=> Hypoxanthine + alpha-D-Ribose 1-phosphate (R01863, EC 2.4.2.1). Catalysed by purine-nucleoside/S-methyl-5'-thioadenosine phosphorylase / adenosine deaminase: CBF45_11235.
6) Hypoxanthine <=> Xanthine. Reaction R01768 or R01769. No gene is listed for this step.
7) Xanthine <=> Urate. Reaction R02103 or R02107. No gene is listed for this step.

## GABA (gamma-Aminobutyrate) shunt (module M00027, partly present)
1) L-Glutamate <=> 4-Aminobutanoate. L-Glutamate <=> 4-Aminobutanoate + CO2 (R00261, EC 4.1.1.15). Catalysed by glutamate decarboxylase: CBF45_17075.
2) 4-Aminobutanoate <=> Succinate semialdehyde. Reaction R01648 or R10178. No gene is listed for this step.
3) Succinate semialdehyde <=> Succinate. Succinate semialdehyde + NAD+ + H2O <=> Succinate + NADH + H+ (R00713, EC 1.2.1.16). Catalysed by succinate-semialdehyde dehydrogenase / glutarate-semialdehyde dehydrogenase: CBF45_07645, CBF45_15840. Alternatively: Succinate semialdehyde + NADP+ + H2O <=> Succinate + NADPH + H+ (R00714, EC 1.2.1.16, 1.2.1.79). Catalysed by succinate-semialdehyde dehydrogenase / glutarate-semialdehyde dehydrogenase: CBF45_07645, CBF45_15840.

## Methionine degradation (module M00035, partly present)
1) L-Methionine <=> S-Adenosyl-L-methionine. Orthophosphate + Diphosphate + S-Adenosyl-L-methionine <=> ATP + L-Methionine + H2O (R00177, EC 2.5.1.6). Catalysed by S-adenosylmethionine synthetase: CBF45_15660.
2) S-Adenosyl-L-methionine <=> S-Adenosyl-L-homocysteine. S-Adenosyl-L-methionine + DNA cytosine <=> S-Adenosyl-L-homocysteine + 5-Methylcytosine in DNA (R04858, EC 2.1.1.37). Catalysed by DNA (cytosine-5)-methyltransferase 1: CBF45_04335, CBF45_07315.
3) S-Adenosyl-L-homocysteine <=> L-Homocysteine. S-Adenosyl-L-homocysteine + H2O <=> Adenosine + L-Homocysteine (R00192, EC 3.13.2.1). Catalysed by adenosylhomocysteinase: CBF45_15650.
4) L-Serine + L-Homocysteine <=> L-Cystathionine. Reaction R01290. No gene is listed for this step.

## C1-unit interconversion, prokaryotes (module M00140, partly present)
1) Tetrahydrofolate <=> 5,10-Methylenetetrahydrofolate. Reaction R00945 (glyA), as in step 1 of module M00346.
2) 5,10-Methylenetetrahydrofolate <=> 5,10-Methenyltetrahydrofolate. 5,10-Methylenetetrahydrofolate + NADP+ <=> 5,10-Methenyltetrahydrofolate + NADPH (R01220, EC 1.5.1.5). Catalysed by methylenetetrahydrofolate dehydrogenase (NADP+) / methenyltetrahydrofolate cyclohydrolase: CBF45_08695.
3) 5,10-Methenyltetrahydrofolate <=> 10-Formyltetrahydrofolate. 5,10-Methenyltetrahydrofolate + H2O <=> 10-Formyltetrahydrofolate + H+ (R01655, EC 3.5.4.9). Catalysed by methylenetetrahydrofolate dehydrogenase (NADP+) / methenyltetrahydrofolate cyclohydrolase: CBF45_08695.
4) 10-Formyltetrahydrofolate <=> Tetrahydrofolate. Reaction R00943. No gene is listed for this step.

## Assimilatory sulfate reduction, sulfate => H2S (module M00176, partly present)
1) Sulfate <=> Adenylyl sulfate. ATP + Sulfate <=> Diphosphate + Adenylyl sulfate (R00529, EC 2.7.7.4). Catalysed by sulfate adenylyltransferase subunit 1: CBF45_01855; sulfate adenylyltransferase subunit 2: CBF45_01850.
2) Adenylyl sulfate <=> 3'-Phosphoadenylyl sulfate. Reaction R00509. No gene is listed for this step.
3) 3'-Phosphoadenylyl sulfate <=> Sulfite. Thioredoxin + 3'-Phosphoadenylyl sulfate <=> Thioredoxin disulfide + Sulfite + Adenosine 3',5'-bisphosphate (R02021, EC 1.8.4.8). Catalysed by phosphoadenosine phosphosulfate reductase: CBF45_01845.
4) Sulfite <=> Hydrogen sulfide. Hydrogen sulfide + 3 NADP+ + 3 H2O <=> Sulfite + 3 NADPH + 3 H+ (R00858, EC 1.8.1.2). Catalysed by sulfite reductase (NADPH) flavoprotein alpha-component: CBF45_16135; sulfite reductase (NADPH) hemoprotein beta-component: CBF45_09355.

## Isoleucine biosynthesis, pyruvate => 2-oxobutanoate (module M00535, partly present)
1) Pyruvate <=> (R)-2-Methylmalate. Reaction R07399. No gene is listed for this step.
2) (R)-2-Methylmalate <=> 2-Methylmaleate. (R)-2-Methylmalate <=> 2-Methylmaleate + H2O (R03896, EC 4.2.1.35). Catalysed by 3-isopropylmalate/(R)-2-methylmalate dehydratase large subunit: CBF45_05260; 3-isopropylmalate/(R)-2-methylmalate dehydratase small subunit: CBF45_05265.
3) 2-Methylmaleate <=> D-erythro-3-Methylmalate. 2-Methylmaleate + H2O <=> D-erythro-3-Methylmalate (R03898, EC 4.2.1.35). Catalysed by 3-isopropylmalate/(R)-2-methylmalate dehydratase large subunit: CBF45_05260; 3-isopropylmalate/(R)-2-methylmalate dehydratase small subunit: CBF45_05265.
4) D-erythro-3-Methylmalate <=> 2-Oxobutanoate. 2-Oxobutanoate + CO2 + NADH + H+ <=> D-erythro-3-Methylmalate + NAD+ (R00994, EC 1.1.1.85). Catalysed by 3-isopropylmalate dehydrogenase: CBF45_05270.

## Ketone body biosynthesis, acetyl-CoA => acetoacetate/3-hydroxybutyrate/acetone (module M00088, partly present)
1) Acetyl-CoA <=> Acetoacetyl-CoA. Reaction R00238 (CBF45_01905, CBF45_03320, CBF45_09840, CBF45_01925, CBF45_11855), as in step 28 of module M00087.
2) Acetoacetyl-CoA + Acetyl-CoA <=> (S)-3-Hydroxy-3-methylglutaryl-CoA. Reaction R01978. No gene is listed for this step.
3) (S)-3-Hydroxy-3-methylglutaryl-CoA <=> Acetoacetate + Acetyl-CoA. (S)-3-Hydroxy-3-methylglutaryl-CoA <=> Acetyl-CoA + Acetoacetate (R01360, EC 4.1.3.4). Catalysed by hydroxymethylglutaryl-CoA lyase: CBF45_05150.
4) Acetoacetate <=> (R)-3-Hydroxybutanoate. (R)-3-Hydroxybutanoate + NAD+ <=> Acetoacetate + NADH + H+ (R01361, EC 1.1.1.30). Catalysed by 3-hydroxybutyrate dehydrogenase: CBF45_05335.
5) From the product of step 3: Acetoacetate <=> Acetone. Reaction R01366. No gene is listed for this step.

## Thiamine salvage pathway, HMP/HET => TMP (module M00899, partly present)
1) 5-(2-Hydroxyethyl)-4-methylthiazole <=> 4-Methyl-5-(2-phosphooxyethyl)thiazole. Reaction R04448. No gene is listed for this step.
2) New starting compound: 4-Amino-5-hydroxymethyl-2-methylpyrimidine <=> 4-Amino-2-methyl-5-(phosphooxymethyl)pyrimidine. ATP + 4-Amino-5-hydroxymethyl-2-methylpyrimidine <=> ADP + 4-Amino-2-methyl-5-(phosphooxymethyl)pyrimidine (R03471, EC 2.7.1.49). Catalysed by hydroxymethylpyrimidine/phosphomethylpyrimidine kinase: CBF45_00660, CBF45_15290.
3) 4-Amino-2-methyl-5-(phosphooxymethyl)pyrimidine <=> 4-Amino-5-hydroxymethyl-2-methylpyrimidine diphosphate. Reaction R04509 (CBF45_00660, CBF45_15290), as in step 7 of module M00127.
4) 4-Amino-5-hydroxymethyl-2-methylpyrimidine diphosphate + 4-Methyl-5-(2-phosphooxyethyl)thiazole <=> Thiamin monophosphate. 4-Amino-5-hydroxymethyl-2-methylpyrimidine diphosphate + 4-Methyl-5-(2-phosphooxyethyl)thiazole <=> Diphosphate + Thiamin monophosphate (R03223, EC 2.5.1.3). Catalysed by thiamine-phosphate pyrophosphorylase: CBF45_00655.

## Dimethylsulfoniopropionate (DMSP) degradation, demethylation pathway, DMSP => methanethiol (module M00990, partly present)
1) S,S-Dimethyl-beta-propiothetin <=> 3-(Methylthio)propanoate. Reaction R10333. No gene is listed for this step.
